SRR22360817_bin.11 (ParkinsonLab/Chicken_microbiome): starch biosynthesis
Organism: an organism or community that the file does not name
5 reactions and 1 gene.
The model file names no subsystems; reactions are grouped by the subsystem or pathway that their identifiers have in BiGG, VMH, KEGG or MetaCyc, so a group may be only a fragment of its pathway.

1. alpha-D-Glucose 1-phosphate 1,6-phosphomutase (rxn00704_c0), EC 5.4.2.2, 2.7.5.1
   Glucose-1-phosphate ⇌ D-glucose-6-phosphate  (cytosol)
   Genes: k141_172622_2899_4227

2. D-Ribose 1,5-phosphomutase (rxn00778_c0), EC 5.4.2.2, 2.7.5.1
   Ribose 1-phosphate ⇌ ribose-5-phosphate  (cytosol)
   Genes: k141_172622_2899_4227

3. alpha-D-Hexose 1-phosphate 1,6-phosphomutase (rxn02379_c0), EC 5.4.2.2, 2.7.5.1
   alpha-D-Hexose 1-phosphate ⇌ alpha-D-Hexose 6-phosphate  (cytosol)
   Genes: k141_172622_2899_4227

4. alpha-D-glucose 1,6-phosphomutase (rxn12204_c0), EC 5.4.2.2, 2.7.5.1
   Glucose-1-phosphate ⇌ beta-D-Glucose 6-phosphate  (cytosol)
   Genes: k141_172622_2899_4227

5. D-Ribose 1,5-phosphomutase (rxn15115_c0), EC 5.4.2.2, 2.7.5.1
   Ribose 1-phosphate ⇌ alpha-D-Ribose 5-phosphate  (cytosol)
   Genes: k141_172622_2899_4227